One subsystem of Fischerella-sp-NIES-3754 (paromita98/RECONSTRUCTION-OF-GENOME-SCALE-METABOLIC-MODEL), a genome-scale metabolic model of an organism or community that the file does not name: 3 reactions and 1 gene.

reaction | equation | compartment | EC | gene rule | PMID
2-oxo-5-Guanidinopentanoate carboxy-lyase | H+ + 2-Oxo-5-guanidinopentanoate → CO2 + 4-Guanidinobutanal | cytosol | 4.1.1.75 | - | -
4-Guanidinobutanal:NAD+ 1-oxidoreductase | H2O + NAD + 4-Guanidinobutanal ⇌ 2 H+ + NADH + 4-Guanidinobutanoate | cytosol | 1.2.1.54 | NZ_AP017305_1_5583370_5581862 | -
4-Guanidinobutanoate amidinohydrolase | H2O + 4-Guanidinobutanoate → Urea + GABA | cytosol | 3.5.3.7 | - | -

Subsystem: L-arginine degradation VIII (arginine oxidase pathway)